m9-EX_glcn_e:7.44Context_Model (extrevaro/e-merlin): Intracellular source/sink
Organism: Pseudomonas putida KT2440
1 reaction.
The model file names no subsystems; reactions are grouped by the subsystem or pathway that their identifiers have in BiGG, VMH, KEGG or MetaCyc, so a group may be only a fragment of its pathway.

Boundary reactions, cytosol, enters the system: Peptide pqqA from Pseudomonas putida MWTKPAYTDLRIGFEVTMYFANR.